C_symbiosum (DriesClose/Validation-PaRMMoSaHN): gluconeogenesis I
Organism: an organism or community that the file does not name
22 reactions and 15 genes.

1. (S)-malate:NAD+ oxidoreductase (decarboxylating), EC 1.1.1.38
   NAD + L-Malate → CO2 + Pyruvate + NADH  (cytosol)
   Genes: NOEMGP_00400

2. ATP:pyruvate,water phosphotransferase, EC 2.7.9.2
   H2O + Pyruvate + ATP → Phosphate + 3 H+ + AMP + Phosphoenolpyruvate  (cytosol)

3. ATP:oxaloacetate carboxy-lyase (transphosphorylating;phosphoenolpyruvate-forming), EC 4.1.1.49
   ATP + Oxaloacetate ⇌ CO2 + ADP + Phosphoenolpyruvate  (cytosol)

4. 2-phospho-D-glycerate hydro-lyase (phosphoenolpyruvate-forming), EC 4.2.1.11
   2-Phospho-D-glycerate ⇌ H2O + Phosphoenolpyruvate  (cytosol)
   Genes: NOEMGP_00515

5. (S)-Malate:NADP+ oxidoreductase(oxaloacetate-decarboxylating), EC 1.1.1.40
   NADP + L-Malate → CO2 + Pyruvate + NADPH  (cytosol)
   Genes: NOEMGP_00400

6. oxaloacetate carboxy-lyase (pyruvate-forming), EC 4.1.1.112, 4.1.1.3, 7.2.4.2
   H+ + Oxaloacetate → CO2 + Pyruvate  (cytosol)
   Genes: (NOEMGP_03750 and (NOEMGP_03755 or NOEMGP_09870 or NOEMGP_18310)) or NOEMGP_00400

7. D-Fructose-1,6-bisphosphate 1-phosphohydrolase, EC 3.1.3.11
   H2O + D-fructose-1,6-bisphosphate → Phosphate + D-fructose-6-phosphate  (cytosol)
   Genes: NOEMGP_01475 or NOEMGP_08360

8. D-glucose-6-phosphate aldose-ketose-isomerase, EC 5.3.1.9
   D-glucose-6-phosphate ⇌ D-fructose-6-phosphate  (cytosol)
   Genes: NOEMGP_13320

9. beta-D-Glucose 6-phosphate ketol-isomerase, EC 5.3.1.9
   beta-D-Glucose 6-phosphate ⇌ D-fructose-6-phosphate  (cytosol)
   Genes: NOEMGP_13320

10. D-fructose-1,6-bisphosphate D-glyceraldehyde-3-phosphate-lyase (glycerone-phosphate-forming), EC 4.1.2.13, 4.1.2.7
   D-fructose-1,6-bisphosphate ⇌ Glycerone-phosphate + Glyceraldehyde3-phosphate  (cytosol)
   Genes: NOEMGP_08645 or NOEMGP_14735

11. D-glyceraldehyde-3-phosphate aldose-ketose-isomerase, EC 5.3.1.1
   Glyceraldehyde3-phosphate ⇌ Glycerone-phosphate  (cytosol)
   Genes: NOEMGP_21560

12. Sedoheptulose 1,7-bisphosphate D-glyceraldehyde-3-phosphate-lyase, EC 4.1.2.13, 4.1.2.7
   Sedoheptulose 1,7-bisphosphate ⇌ Glycerone-phosphate + D-Erythrose4-phosphate  (cytosol)
   Genes: NOEMGP_08645 or NOEMGP_14735

13. D-Fructose 1-phosphate D-glyceraldehyde-3-phosphate-lyase, EC 4.1.2.13, 4.1.2.7
   D-fructose-1-phosphate ⇌ Glycerone-phosphate + D-Glyceraldehyde  (cytosol)
   Genes: NOEMGP_08645 or NOEMGP_14735

14. beta-D-fructose-1,6-bisphosphate D-glyceraldehyde-3-phosphate-lyase (glycerone-phosphate-forming), EC 4.1.2.13, 4.1.2.7
   1,6-di-O-phosphonato-beta-D-fructofuranose ⇌ Glycerone-phosphate + Glyceraldehyde3-phosphate  (cytosol)
   Genes: NOEMGP_08645 or NOEMGP_14735

15. D-Glyceraldehyde-3-phosphate:NAD+ oxidoreductase(phosphorylating), EC 1.2.1.12
   Phosphate + NAD + Glyceraldehyde3-phosphate ⇌ H+ + NADH + 1,3-Bisphospho-D-glycerate  (cytosol)
   Genes: NOEMGP_21550

16. ATP:3-phospho-D-glycerate 1-phosphotransferase, EC 2.7.2.3
   3-Phosphoglycerate + ATP ⇌ ADP + 1,3-Bisphospho-D-glycerate  (cytosol)
   Genes: NOEMGP_21555

17. 2-Phospho-D-glycerate 2,3-phosphomutase, EC 5.4.2.12
   2-Phospho-D-glycerate ⇌ 3-Phosphoglycerate  (cytosol)
   Genes: NOEMGP_21575

18. alpha-D-Glucose 6-phosphate ketol-isomerase, EC 5.3.1.9
   D-glucose-6-phosphate ⇌ beta-D-Glucose 6-phosphate  (cytosol)
   Genes: NOEMGP_13320

19. 3-Phospho-D-erythronate hydro-lyase, EC 4.2.1.11
   3-Phospho-D-erythronate ⇌ H2O + Phosphoenol-4-deoxy-3-tetrulosonate  (cytosol)
   Genes: NOEMGP_00515

20. alpha-D-Glucose 6-phosphate ketol-isomerase, EC 5.3.1.9
   6-O-phosphonato-alpha-D-glucopyranose ⇌ 6-O-phosphonato-beta-D-fructofuranose  (cytosol)
   Genes: NOEMGP_13320

21. beta-D-Fructose 1,6-bisphosphate 1-phosphohydrolase, EC 3.1.3.11
   H2O + 1,6-di-O-phosphonato-beta-D-fructofuranose → Phosphate + 6-O-phosphonato-beta-D-fructofuranose  (cytosol)
   Genes: NOEMGP_01475 or NOEMGP_08360

22. Fructose-bisphosphatase, EC 3.1.3.11
   H2O + 1,6-di-O-phosphonato-beta-D-fructofuranose → Phosphate + D-fructose-6-phosphate  (cytosol)
   Genes: NOEMGP_01475 or NOEMGP_08360